Cardiolipin Biosynthesis CL(18:0/16:0/18:2(9Z,12Z)/18:0) (SMP0027951, PW028828)

Organism: Homo sapiens
Category: Metabolic

Reactions and transport
1. NADH + Dihydroxyacetone phosphate + Hydrogen Ion => NAD + Glycerol 3-phosphate; enzyme: Glycerol-3-phosphate dehydrogenase [NAD(+)], cytoplasmic (GPD1)
2. Stearoyl-CoA + Glycerol 3-phosphate => Coenzyme A + LPA(18:0/0:0); enzyme: Glycerol-3-phosphate acyltransferase 1, mitochondrial (GPAM)
3. LPA(18:0/0:0) + Palmityl-CoA => Coenzyme A + PA(18:0/16:0); enzyme: 1-acyl-sn-glycerol-3-phosphate acyltransferase epsilon (AGPAT5)
4. Cytidine triphosphate + PA(18:0/16:0) => Pyrophosphate + CDP-DG(18:0/16:0); enzyme: Phosphatidate cytidylyltransferase 2 (CDS2); EC 2.7.7.41
5. CDP-DG(18:0/16:0) + Glycerol 3-phosphate => Cytidine monophosphate + PGP(18:0/16:0); enzyme: CDP-diacylglycerol--glycerol-3-phosphate 3-phosphatidyltransferase, mitochondrial (PGS1); EC 2.7.8.5
6. Water + PGP(18:0/16:0) => PG(18:0/16:0) + Phosphate; enzyme: Phosphatidylglycerophosphatase and protein-tyrosine phosphatase 1 (PTPMT1)
7. PG(18:0/16:0) + CDP-DG(18:2(9Z,12Z)/18:0) => Cytidine monophosphate + CL(18:0/16:0/18:2(9Z,12Z)/18:0); enzyme: Cardiolipin synthase (CRLS1)

Linked pathways
Glycolysis via Dihydroxyacetone phosphate

Proteins
Phosphatidate cytidylyltransferase 2 (CDS2, O95674); Cardiolipin synthase (CRLS1, Q9UJA2); CDP-diacylglycerol--glycerol-3-phosphate 3-phosphatidyltransferase, mitochondrial (PGS1, Q32NB8); Glycerol-3-phosphate acyltransferase 1, mitochondrial (GPAM, Q9HCL2); Glycerol-3-phosphate dehydrogenase [NAD(+)], cytoplasmic (GPD1, P21695); Phosphatidylglycerophosphatase and protein-tyrosine phosphatase 1 (PTPMT1, Q8WUK0); 1-acyl-sn-glycerol-3-phosphate acyltransferase epsilon (AGPAT5, Q9NUQ2)

Metabolites
CDP-DG(18:0/16:0); CDP-DG(18:2(9Z,12Z)/18:0); CL(18:0/16:0/18:2(9Z,12Z)/18:0); Coenzyme A; Cytidine monophosphate; Cytidine triphosphate; Dihydroxyacetone phosphate; Glycerol 3-phosphate; Hydrogen Ion; LPA(18:0/0:0); NAD; NADH; PA(18:0/16:0); PG(18:0/16:0); PGP(18:0/16:0); Palmityl-CoA; Phosphate; Pyrophosphate; Stearoyl-CoA; Water

Summary
Cardiolipin (CL) is an important component of the inner mitochondrial membrane where it constitutes about 20% of the total lipid composition. It is essential for the optimal function of numerous enzymes that are involved in mitochondrial energy metabolism. (Wikipedia) Cardiolipin biosynthesis occurs mainly in the mitochondria, but there also exists an alternative synthesis route for CDP-diacylglycerol that takes place in the endoplasmic reticulum. This second route may supplement this pathway. All membrane-localized enzymes are coloured dark green in the image. First, dihydroxyacetone phosphate (or glycerone phosphate) from glycolysis is used by the cytosolic enzyme glycerol-3-phosphate dehydrogenase [NAD(+)] to synthesize sn-glycerol 3-phosphate. Second, the mitochondrial outer membrane enzyme glycerol-3-phosphate acyltransferase esterifies an acyl-group to the sn-1 position of sn-glycerol 3-phosphate to form 1-acyl-sn-glycerol 3-phosphate (lysophosphatidic acid or LPA). Third, the enzyme 1-acyl-sn-glycerol-3-phosphate acyltransferase converts LPA into phosphatidic acid (PA or 1,2-diacyl-sn-glycerol 3-phosphate) by esterifying an acyl-group to the sn-2 position of the glycerol backbone. PA is then transferred to the inner mitochondrial membrane to continue cardiolipin synthesis. Fourth, magnesium-dependent phosphatidate cytidylyltransferase catalyzes the conversion of PA into CDP-diacylglycerol. Fifth, CDP-diacylglycerol--glycerol-3-phosphate 3-phosphatidyltransferase synthesizes phosphatidylglycerophosphate (PGP). Sixth, phosphatidylglycerophosphatase and protein-tyrosine phosphatase dephosphorylates PGP to form phosphatidylglycerol (PG). Last, cardiolipin synthase catalyzes the synthesis of cardiolipin by transferring a phosphatidyl group from a second CDP-diacylglycerol to PG. It requires a divalent metal cation cofactor.

References
PMID 16678169, PMID 21173190, PMID 22409430, PMID 18238778, PMID 16460752, PMID 24549054, PMID 7772607, PMID 14702039, PMID 17974005